# Phospholipid Biosynthesis CL(14:0/16:1(9Z)/18:1(9Z)/14:0) (SMP0592864, PW630112)

Organism: Escherichia coli (strain SMS-3-5 / SECEC)
Category: Metabolite Pathway / Metabolic
Propagated by homology from PW001042

## Description
Phospholipids are membrane components in E. coli. The major phospholipids of E. coli are phosphatidylethanolamine, phosphatidylglycerol, and cardiolipin. All phospholipids contain sn-glycerol-3-phosphate esterified with fatty acids at the sn-1 and sn-2 positions. The reaction starts from a glycerone phosphate (dihydroxyacetone phosphate) produced in glycolysis. The glycerone phosphate is transformed into an sn-glycerol 3-phosphate (glycerol 3 phosphate) by NADPH-driven glycerol-3-phosphate dehydrogenase. sn-Glycerol 3-phosphate is transformed to a 1-acyl-sn-glycerol 3-phosphate (lysophosphatidic acid). This can be achieved by an sn-glycerol-3-phosphate acyltransferase that interacts either with a long-chain acyl-CoA or with an acyl-[acp]. The 1-acyl-sn-glycerol 3-phosphate is transformed into a 1,2-diacyl-sn-glycerol 3-phosphate (phosphatidic acid) through a 1-acylglycerol-3-phosphate O-acyltransferase. This compound is then converted into a CPD-diacylglycerol through a CTP phosphatidate cytididyltransferase. CPD-diacylglycerol can be transformed either into an L-1-phosphatidylserine or an L-1-phosphatidylglycerol-phosphate through a phosphatidylserine synthase or a phosphatidylglycerophosphate synthase, respectively. The L-1-phosphatidylserine transforms into L-1-phosphatidylethanolamine through a phosphatidylserine decarboxylase. On the other hand, L-1-phosphatidylglycerol-phosphate gets transformed into an L-1-phosphatidyl-glycerol through a phosphatidylglycerophosphatase. These 2 products combine to produce a cardiolipin and an ethanolamine. The L-1 phosphatidyl-glycerol can also interact with cardiolipin synthase resulting in a glycerol and a cardiolipin.

## References
PMID 8041620, PMID 9278503, PMID 16738553, PMID 10074094, PMID 6251087, PMID 6997313, PMID 1557036, PMID 2995358, PMID 2002065, PMID 9205837, PMID 3042771, PMID 7610040, PMID 3003065, PMID 8195097, PMID 9097040, PMID 2846511, PMID 8940025